Glycolysis/gluconeogenesis in Clostridium sp ATCC BAA 442
Subsystem of AGORA2 Clostridium sp ATCC BAA 442, a genome-scale metabolic model of Clostridium sp ATCC BAA 442, version 2.01. It holds 24 reactions and 35 genes.

1. alcohol dehydrogenase (ethanol) (ALCD2x), EC 1.1.1.1, 1.1.1.71
   Ethanol + NAD+ <-> Acetaldehyde + H+ + NADH  (cytosol)
   Genes: HMPREF0239_RS16760 or HMPREF0239_RS18095 or HMPREF0239_RS18315 or HMPREF0239_RS15990 or HMPREF0239_RS01660 or HMPREF0239_RS18105 or HMPREF0239_RS11010 or HMPREF0239_RS11740
   Rhea 25293; KEGG R00754; MetaNetX MNXR95725

2. Aldehyde Dehydrogenase (Acetaldehyde, NAD) (ALDD2x), EC 1.2.1.3, 1.2.1.5
   Acetaldehyde + H2O + NAD+ -> Acetate + 2 H+ + NADH  (cytosol)
   Genes: HMPREF0239_RS05615 or HMPREF0239_RS03395
   Rhea 25297; KEGG R00710; MetaNetX MNXR95749

3. Enolase (ENO), EC 4.2.1.11
   D-Glycerate 2-phosphate <-> H2O + Phosphoenolpyruvate  (cytosol)
   Genes: HMPREF0239_RS22270
   Rhea 10167; KEGG R00658; MetaNetX MNXR97932

4. Pyruvate Kinase (PYK), EC 2.7.1.40
   ADP + H+ + Phosphoenolpyruvate -> ATP + Pyruvate  (cytosol)
   Genes: HMPREF0239_RS20210
   Rhea 18160; KEGG R00200; MetaNetX MNXR103371

5. L-Lactate Dehydrogenase (LDH_L), EC 1.1.1.27
   L-lactate + NAD+ <-> H+ + NADH + Pyruvate  (cytosol)
   Genes: HMPREF0239_RS00465
   Rhea 23447; KEGG R00703; MetaNetX MNXR101040

6. Pyruvate,phosphate dikinase. (PPDK), EC 2.7.9.1
   ATP + phosphate + Pyruvate -> AMP + H+ + Phosphoenolpyruvate + Diphosphate  (cytosol)
   Genes: HMPREF0239_RS13050
   MetaNetX MNXR4389

7. glucose-1-phosphate adenylyltransferase (GLGC), EC 2.7.7.27
   ATP + D-Glucose 1-phosphate + H+ -> ADP alpha-D-glucoside(2-) + Diphosphate  (cytosol)
   Genes: HMPREF0239_RS17925 and HMPREF0239_RS17930
   MetaNetX MNXR33815

8. Hexokinase (D-Glucose:ATP) (HEX1), EC 2.7.1.1, 2.7.1.2
   ATP + D-glucose -> ADP + D-Glucose 6-phosphate + H+  (cytosol)
   Genes: HMPREF0239_RS03510
   Rhea 17828; KEGG R00299; MetaNetX MNXR100612

9. alpha-D-Glucose 6-phosphate ketol-isomerase (G6PI), EC 5.3.1.9
   D-Glucose 6-phosphate <-> beta-D-glucose 6-phosphate  (cytosol)
   Genes: HMPREF0239_RS00830 or HMPREF0239_RS13270 or HMPREF0239_RS09400
   MetaNetX MNXR69084

10. beta-D-Glucose 6-phosphate ketol-isomerase (G6PI3), EC 5.3.1.9
   beta-D-glucose 6-phosphate <-> D-Fructose 6-phosphate  (cytosol)
   Genes: HMPREF0239_RS09400 or HMPREF0239_RS00830 or HMPREF0239_RS13270
   MetaNetX MNXR82946

11. Phosphofructokinase (PFK), EC 2.7.1.11
   ATP + D-Fructose 6-phosphate -> ADP + D-Fructose 1,6-bisphosphate + H+  (cytosol)
   Genes: HMPREF0239_RS15675 or HMPREF0239_RS15665
   MetaNetX MNXR102507

12. Fructose-Bisphosphate Aldolase (FBA), EC 4.1.2.13
   D-Fructose 1,6-bisphosphate <-> Dihydroxyacetone phosphate + Glyceraldehyde 3-phosphate  (cytosol)
   Genes: HMPREF0239_RS12130 or HMPREF0239_RS13275
   Rhea 14732; KEGG R01068; MetaNetX MNXR99459

13. Triose-Phosphate Isomerase (TPI), EC 5.3.1.1
   Dihydroxyacetone phosphate <-> Glyceraldehyde 3-phosphate  (cytosol)
   Genes: HMPREF0239_RS01965 or HMPREF0239_RS21075
   KEGG R01015; MetaNetX MNXR104918

14. Glyceraldehyde-3-Phosphate Dehydrogenase (GAPD), EC 1.2.1.12, 1.2.1.59
   Glyceraldehyde 3-phosphate + NAD+ + phosphate <-> 3-Phospho-D-glyceroyl phosphate + H+ + NADH  (cytosol)
   Genes: HMPREF0239_RS09255
   Rhea 10303; KEGG R01061; MetaNetX MNXR100040

15. Phosphoglycerate Kinase (PGK), EC 2.7.2.3
   3-Phospho-D-glycerate + ATP <-> 3-Phospho-D-glyceroyl phosphate + ADP  (cytosol)
   Genes: HMPREF0239_RS21070
   Rhea 14804; KEGG R01512; MetaNetX MNXR102538

16. Fructose-Bisphosphatase (FBP), EC 3.1.3.11
   D-Fructose 1,6-bisphosphate + H2O -> D-Fructose 6-phosphate + phosphate  (cytosol)
   Genes: HMPREF0239_RS04790
   MetaNetX MNXR99465

17. Glucose-6-Phosphate Isomerase (PGI), EC 5.3.1.9
   D-Glucose 6-phosphate <-> D-Fructose 6-phosphate  (cytosol)
   Genes: HMPREF0239_RS09400 or HMPREF0239_RS13270 or HMPREF0239_RS00830
   MetaNetX MNXR102535

18. phosphoglucomutase (PGMT2), EC 5.4.2.2
   beta D-Glucose 1-phosphate <-> beta-D-glucose 6-phosphate  (cytosol)
   Genes: HMPREF0239_RS22070
   MetaNetX MNXR6562

19. ATPD-glucose 6-phosphotransferase (HEXb), EC 2.7.1.1
   ATP + beta D-glucose -> ADP + beta-D-glucose 6-phosphate + H+  (cytosol)
   Genes: HMPREF0239_RS03510
   MetaNetX MNXR5673

20. pyruvate dehydrogenase (dihydrolipoamide) reversible (PDHbr), EC 2.3.1.12
   S-Acetyldihydrolipoamide + CoA <-> Acetyl-CoA + dihydrolipoamide  (cytosol)
   Genes: HMPREF0239_RS18295 or HMPREF0239_RS18290
   MetaNetX MNXR55828

21. Phosphoenolpyruvate Carboxykinase (GTP) (PEPCK), EC 4.1.1.32
   GTP + Oxaloacetate -> CO2 + GDP + Phosphoenolpyruvate  (cytosol)
   Genes: HMPREF0239_RS22565 or HMPREF0239_RS07870
   MetaNetX MNXR69652

22. Phosphofructokinase (PFK_2), EC 2.7.1.11
   ATP + D-Tagatose 6-phosphate -> ADP + H+ + D-Tagatose 1,6-biphosphate  (cytosol)
   Genes: HMPREF0239_RS15675 or HMPREF0239_RS15665
   MetaNetX MNXR4173

23. Phosphoglycerate Mutase (PGM), EC 5.4.2.1, 5.4.2.11, 5.4.2.12
   D-Glycerate 2-phosphate <-> 3-Phospho-D-glycerate  (cytosol)
   Genes: HMPREF0239_RS21080
   Rhea 15904; KEGG R01518; MetaNetX MNXR102547

24. D-Glyceraldehyde:NAD+ Oxidoreductase Ec:1.2.1.3 (r0392)
   D-Glyceraldehyde + H2O + NAD+ <-> D-glycerate + 2 H+ + NADH  (cytosol)
   Genes: HMPREF0239_RS05615 or HMPREF0239_RS03395
   MetaNetX MNXR2740

Genes: HMPREF0239_RS16760, HMPREF0239_RS18095, HMPREF0239_RS18315, HMPREF0239_RS15990, HMPREF0239_RS01660, HMPREF0239_RS18105, HMPREF0239_RS11010, HMPREF0239_RS11740, HMPREF0239_RS05615, HMPREF0239_RS03395, HMPREF0239_RS22270, HMPREF0239_RS12130, HMPREF0239_RS13275, HMPREF0239_RS04790, HMPREF0239_RS00830, HMPREF0239_RS13270, HMPREF0239_RS09400, HMPREF0239_RS09255, HMPREF0239_RS17925, HMPREF0239_RS17930, HMPREF0239_RS03510, HMPREF0239_RS00465, HMPREF0239_RS18295, HMPREF0239_RS18290, HMPREF0239_RS22565, HMPREF0239_RS07870, HMPREF0239_RS15675, HMPREF0239_RS15665, HMPREF0239_RS21070, HMPREF0239_RS21080, HMPREF0239_RS22070, HMPREF0239_RS13050, HMPREF0239_RS20210, HMPREF0239_RS01965, HMPREF0239_RS21075